One subsystem of reduced_model (LewisLabUCSD/iCHO3K), a genome-scale metabolic model of an organism or community that the file does not name: 3 reactions and 3 genes.

- H+ + NADPH(-4) + Estrone cytosol -> NADP(-3) + Estradiol c in the endoplasmic reticulum. testicular 17-beta-hydroxysteroid dehydrogenase (EC 1.1.1.51, 1.1.1.62), encoded by 100767580.
- 2 UDP-alpha-D-glucuronate(3-) + bilirubin(2-) -> 2 UDP + bis(beta-glucosyluronate)bilirubin in the endoplasmic reticulum. UDP-glucuronosyltransferase 1-10 precursor, microsomal (EC 2.4.1.95), no gene assigned.
- H+ + NADPH(-4) + Estrone cytosol <-> NADP(-3) + Estradiol c in the cytosol. testicular 17-beta-hydroxysteroid dehydrogenase (EC 1.1.1.51, 1.1.1.62), encoded by (100750866) or (100766230).

Genes: 100767580, 100750866, 100766230

Subsystem: STEROID METABOLISM